One subsystem of Oscillatoria-nigro-viridis (paromita98/RECONSTRUCTION-OF-GENOME-SCALE-METABOLIC-MODEL), a genome-scale metabolic model of an organism or community that the file does not name: 18 reactions and 6 genes.

reaction | equation | compartment | EC | gene rule | PMID
ATP:pyruvate 2-O-phosphotransferase | H+ + ADP + Phosphoenolpyruvate → Pyruvate + ATP | cytosol | 2.7.1.40 | NC_019729_1_4642957_4641227 | -
L-Alanine:2-oxoglutarate aminotransferase | 2-Oxoglutarate + L-Alanine ⇌ Pyruvate + L-Glutamate | cytosol | 2.6.1.2 | - | -
L-Aspartate:2-oxoglutarate aminotransferase | 2-Oxoglutarate + L-Aspartate ⇌ L-Glutamate + Oxaloacetate | cytosol | 2.6.1.1 | NC_019729_1_1965536_1966696 | -
L-Phenylalanine:2-oxoglutarate aminotransferase | 2-Oxoglutarate + L-Phenylalanine ⇌ L-Glutamate + Phenylpyruvate | cytosol | 2.6.1.1, 2.6.1.57, 2.6.1.27 | NC_019729_1_1965536_1966696 or NC_019729_1_4043590_4044735 | -
L-Tyrosine:2-oxoglutarate aminotransferase | 2-Oxoglutarate + L-Tyrosine ⇌ L-Glutamate + p-hydroxyphenylpyruvate | cytosol | 2.6.1.1 | NC_019729_1_1965536_1966696 or NC_019729_1_4043590_4044735 | -
L-Cysteine:2-oxoglutarate aminotransferase | 2-Oxoglutarate + L-Cysteine ⇌ L-Glutamate + Mercaptopyruvate | cytosol | 2.6.1.1 | NC_019729_1_1965536_1966696 or NC_019729_1_7356556_7355411 | -
L-Cysteate:2-oxoglutarate aminotransferase | 2-Oxoglutarate + L-Cysteate ⇌ L-Glutamate + 3-Sulfopyruvate | cytosol | 2.6.1.1 | NC_019729_1_1965536_1966696 | -
3-Sulfino-L-alanine:2-oxoglutarate aminotransferase | 2-Oxoglutarate + 3-Sulfinoalanine ⇌ L-Glutamate + 3-Sulfinopyruvate | cytosol | 2.6.1.1 | NC_019729_1_1965536_1966696 | -
L-erythro-4-Hydroxyglutamate:2-oxoglutarate aminotransferase | 2-Oxoglutarate + (2S,4R)-2-amino-4-hydroxypentanedioate ⇌ L-Glutamate + (2R)-2-hydroxy-4-oxopentanedioate | cytosol | 2.6.1.1 | NC_019729_1_1965536_1966696 | -
(S)-malate:NAD+ oxidoreductase | NAD + L-Malate ⇌ H+ + NADH + Oxaloacetate | cytosol | 1.1.1.37 | NC_019729_1_5493174_5493995 | -
alanine racemase | L-Alanine ⇌ D-Alanine | cytosol | 5.1.1.10, 5.1.1.1 | NC_019729_1_2164316_2165428 | -
GTP:pyruvate 2-O-phosphotransferase | H+ + Phosphoenolpyruvate + GDP → Pyruvate + GTP | cytosol | 2.7.1.40 | NC_019729_1_4642957_4641227 | -
CTP:pyruvate 2-O-phosphotransferase | H+ + Phosphoenolpyruvate + CDP → Pyruvate + CTP | cytosol | 2.7.1.40 | NC_019729_1_4642957_4641227 | -
UTP:pyruvate 2-O-phosphotransferase | H+ + UDP + Phosphoenolpyruvate → Pyruvate + UTP | cytosol | 2.7.1.40 | NC_019729_1_4642957_4641227 | -
ITP:pyruvate 2-O-phosphotransferase | H+ + Phosphoenolpyruvate + IDP → Pyruvate + ITP | cytosol | 2.7.1.40 | NC_019729_1_4642957_4641227 | -
dATP:pyruvate 2-O-phosphotransferase | H+ + Phosphoenolpyruvate + dADP → Pyruvate + dATP | cytosol | 2.7.1.40 | NC_019729_1_4642957_4641227 | -
dGTP:pyruvate 2-O-phosphotransferase | H+ + Phosphoenolpyruvate + dGDP → Pyruvate + dGTP | cytosol | 2.7.1.40 | NC_019729_1_4642957_4641227 | -
NTP:pyruvate O2-phosphotransferase | H+ + Phosphoenolpyruvate + NDP → Pyruvate + NTP | cytosol | 2.7.1.40 | NC_019729_1_4642957_4641227 | -

Subsystem: anaerobic energy metabolism (invertebrates, cytosol)